Pathway: Metabolic pathways - Shigella dysenteriae 1617 (serotype 1) (part 5 of 9)
KEGG pathway sdz01100
Organism: Shigella dysenteriae 1617 (serotype 1) (Prokaryotes > Bacteria > Enterobacteria > Shigella)
Projected from a reference pathway through KEGG orthologs, so not all of it need apply to this organism.

## Reductive citrate cycle (Arnon-Buchanan cycle) (module M00173, partly present)
Step 1: Acetyl-CoA <=> Pyruvate. Reaction R01196 (Asd1617_01939), as in the alternative to steps 1-3 of module M00307. Alternatively: Reaction R10866 (Asd1617_01939), as in the alternative to steps 1-3 of module M00307.
Step 2: Pyruvate <=> Phosphoenolpyruvate. ATP + Pyruvate + H2O <=> AMP + Phosphoenolpyruvate + Orthophosphate (R00199, EC 2.7.9.2). Catalysed by pyruvate, water dikinase: Asd1617_02410, Asd1617_02411.
Step 3: Phosphoenolpyruvate <=> Oxaloacetate. Orthophosphate + Oxaloacetate <=> H2O + Phosphoenolpyruvate + CO2 (R00345, EC 4.1.1.31). Catalysed by phosphoenolpyruvate carboxylase: Asd1617_04984.
Step 4: Oxaloacetate <=> (S)-Malate. Reaction R00342 (Asd1617_04530), as in step 10 of module M00009.
Step 5: (S)-Malate <=> Fumarate. Reaction R01082 (Asd1617_02565, Asd1617_02453, Asd1617_05551, Asd1617_02452, Asd1617_04200), as in step 9 of module M00009.
Step 6: Fumarate <=> Succinate. Reaction R02164 (Asd1617_00836, Asd1617_00837, Asd1617_00834, Asd1617_00835, Asd1617_05771, Asd1617_05770, Asd1617_05769, Asd1617_05768), as in step 8 of module M00009.
Step 7: Succinate <=> Succinyl-CoA. Reaction R00405 (Asd1617_00842, Asd1617_00841), as in step 7 of module M00009.
Step 8: Succinyl-CoA <=> 2-Oxoglutarate. Reaction R01197. No gene is listed for this step.
Step 9: 2-Oxoglutarate <=> Isocitrate. Reaction R00267 (Asd1617_02716), as in step 3 of module M00009.
Step 10: Isocitrate <=> cis-Aconitate. Reaction R01900 (Asd1617_00030, Asd1617_01768), as in step 2 of module M00009.
Step 11: cis-Aconitate <=> Citrate. Reaction R01325 (Asd1617_00030, Asd1617_01768), as in step 2 of module M00009.
Step 12: Citrate <=> (3S)-Citryl-CoA. Reaction R01322. No gene is listed for this step.
Step 13: (3S)-Citryl-CoA <=> Oxaloacetate + Acetyl-CoA. Reaction R00354. No gene is listed for this step.

## Methylaspartate cycle (module M00740, partly present)
Step 1: Oxaloacetate + Acetyl-CoA <=> Citrate. Reaction R00351 (Asd1617_00833), as in step 1 of module M00009.
Step 2: Citrate <=> cis-Aconitate. Reaction R01325 (Asd1617_00030, Asd1617_01768), as in step 2 of module M00009.
Step 3: cis-Aconitate <=> Isocitrate. Reaction R01900 (Asd1617_00030, Asd1617_01768), as in step 2 of module M00009.
Step 4: Isocitrate <=> Oxalosuccinate. Reaction R01899 (Asd1617_02716), as in step 3 of module M00009.
Step 5: Oxalosuccinate <=> 2-Oxoglutarate. Reaction R00268 (Asd1617_02716), as in step 3 of module M00009.
Step 6: 2-Oxoglutarate <=> L-Glutamate. L-Glutamate + NADP+ + H2O <=> 2-Oxoglutarate + Ammonia + NADPH + H+ (R00248, EC 1.4.1.13, 1.4.1.4). Catalysed by glutamate dehydrogenase (NADP+): Asd1617_02024; glutamate synthase (NADPH) large chain: Asd1617_04504.
Step 7: L-Glutamate <=> L-threo-3-Methylaspartate. L-threo-3-Methylaspartate <=> L-Glutamate (R00262, EC 5.4.99.1). Catalysed by methylaspartate mutase sigma subunit: Asd1617_00852; methylaspartate mutase epsilon subunit: Asd1617_00850.
Step 8: L-threo-3-Methylaspartate <=> Mesaconate. L-threo-3-Methylaspartate <=> Mesaconate + Ammonia (R03696, EC 4.3.1.2). Catalysed by methylaspartate ammonia-lyase: Asd1617_00848.
Step 9: Mesaconate <=> 2-Methylfumaryl-CoA. Reaction R10904. No gene is listed for this step.
Step 10: 2-Methylfumaryl-CoA <=> L-erythro-3-Methylmalyl-CoA. Reaction R05076. No gene is listed for this step.
Step 11: L-erythro-3-Methylmalyl-CoA <=> Glyoxylate. Reaction R00934. No gene is listed for this step.
Step 12: Glyoxylate + Acetyl-CoA <=> L-Malyl-CoA. Reaction R00473. No gene is listed for this step.
Step 13: L-Malyl-CoA <=> (S)-Malate. Reaction R10612. No gene is listed for this step.
Step 14: (S)-Malate <=> Oxaloacetate. Reaction R00342 (Asd1617_04530), as in step 10 of module M00009.

## Thiamine biosynthesis, prokaryotes, AIR (+ DXP/tyrosine) => TMP/TPP (module M00127, partly present)
Step 1: Sulfur-carrier protein <=> Adenylyl-[sulfur-carrier protein]. Sulfur-carrier protein + ATP <=> Adenylyl-[sulfur-carrier protein] + Diphosphate (R07459, EC 2.7.7.73). Catalysed by sulfur carrier protein ThiS adenylyltransferase: Asd1617_04925.
Step 2: Adenylyl-[sulfur-carrier protein] <=> Thiocarboxy-[sulfur-carrier protein]. [Enzyme]-S-sulfanylcysteine + Adenylyl-[sulfur-carrier protein] + Reduced acceptor <=> AMP + Thiocarboxy-[sulfur-carrier protein] + [Enzyme]-cysteine + Acceptor (R07461, EC 2.8.1.4). Catalysed by tRNA uracil 4-sulfurtransferase: Asd1617_00382.
Step 3: New starting compound: L-Tyrosine <=> Iminoglycine. L-Tyrosine + S-Adenosyl-L-methionine + Reduced acceptor <=> Iminoglycine + 4-Cresol + 5'-Deoxyadenosine + L-Methionine + Acceptor (R10246, EC 4.1.99.19). Catalysed by 2-iminoacetate synthase: Asd1617_04928.
Step 4: 1-Deoxy-D-xylulose 5-phosphate + Iminoglycine + Thiocarboxy-[sulfur-carrier protein] <=> 2-[(2R,5Z)-2-Carboxy-4-methylthiazol-5(2H)-ylidene]ethyl phosphate. 1-Deoxy-D-xylulose 5-phosphate + Iminoglycine + Thiocarboxy-[sulfur-carrier protein] <=> 2-[(2R,5Z)-2-Carboxy-4-methylthiazol-5(2H)-ylidene]ethyl phosphate + Sulfur-carrier protein + 2 H2O (R10247, EC 2.8.1.10). Catalysed by thiazole synthase: Asd1617_04926, Asd1617_04927.
Step 5: 2-[(2R,5Z)-2-Carboxy-4-methylthiazol-5(2H)-ylidene]ethyl phosphate <=> 2-(2-Carboxy-4-methylthiazol-5-yl)ethyl phosphate. Reaction R09977. No gene is listed for this step.
Step 6: New starting compound: Aminoimidazole ribotide <=> 4-Amino-2-methyl-5-(phosphooxymethyl)pyrimidine. Aminoimidazole ribotide + S-Adenosyl-L-methionine <=> 4-Amino-2-methyl-5-(phosphooxymethyl)pyrimidine + 5'-Deoxyadenosine + L-Methionine + Formate + CO (R03472, EC 4.1.99.17). Catalysed by phosphomethylpyrimidine synthase: Asd1617_04923.
Step 7: 4-Amino-2-methyl-5-(phosphooxymethyl)pyrimidine <=> 4-Amino-5-hydroxymethyl-2-methylpyrimidine diphosphate. Reaction R04509 (Asd1617_03076), as in step 3 of module M00899.
Step 8: 4-Amino-5-hydroxymethyl-2-methylpyrimidine diphosphate + 2-(2-Carboxy-4-methylthiazol-5-yl)ethyl phosphate <=> Thiamin monophosphate. 4-Amino-5-hydroxymethyl-2-methylpyrimidine diphosphate + 2-(2-Carboxy-4-methylthiazol-5-yl)ethyl phosphate <=> Thiamin monophosphate + Diphosphate + CO2 (R10712, EC 2.5.1.3). Catalysed by thiamine-phosphate pyrophosphorylase: Asd1617_04924.
Step 9: Thiamin monophosphate <=> Thiamin diphosphate. ATP + Thiamin monophosphate <=> ADP + Thiamin diphosphate (R00617, EC 2.7.4.16). Catalysed by thiamine-monophosphate kinase: Asd1617_00396.

## Menaquinone biosynthesis, chorismate (+ polyprenyl-PP) => menaquinol (module M00116, partly present)
Step 1: Chorismate <=> Isochorismate (R01717, EC 5.4.4.2). Catalysed by isochorismate synthase: Asd1617_00679; menaquinone-specific isochorismate synthase: Asd1617_03320.
Step 2: Isochorismate <=> 2-Succinyl-5-enolpyruvyl-6-hydroxy-3-cyclohexene-1-carboxylate. Isochorismate + 2-Oxoglutarate <=> 2-Succinyl-5-enolpyruvyl-6-hydroxy-3-cyclohexene-1-carboxylate + CO2 (R08165, EC 2.2.1.9). Catalysed by 2-succinyl-5-enolpyruvyl-6-hydroxy-3-cyclohexene-1-carboxylate synthase: Asd1617_03319.
Step 3: 2-Succinyl-5-enolpyruvyl-6-hydroxy-3-cyclohexene-1-carboxylate <=> (1R,6R)-6-Hydroxy-2-succinylcyclohexa-2,4-diene-1-carboxylate. 2-Succinyl-5-enolpyruvyl-6-hydroxy-3-cyclohexene-1-carboxylate <=> (1R,6R)-6-Hydroxy-2-succinylcyclohexa-2,4-diene-1-carboxylate + Pyruvate (R08166, EC 4.2.99.20). Catalysed by 2-succinyl-6-hydroxy-2,4-cyclohexadiene-1-carboxylate synthase: Asd1617_03318.
Step 4: (1R,6R)-6-Hydroxy-2-succinylcyclohexa-2,4-diene-1-carboxylate <=> 2-Succinylbenzoate. 2-Succinylbenzoate + H2O <=> (1R,6R)-6-Hydroxy-2-succinylcyclohexa-2,4-diene-1-carboxylate (R04031, EC 4.2.1.113). Catalysed by o-succinylbenzoate synthase: Asd1617_03316.
Step 5: 2-Succinylbenzoate <=> 2-Succinylbenzoyl-CoA. ATP + 2-Succinylbenzoate + CoA <=> AMP + Diphosphate + 2-Succinylbenzoyl-CoA (R04030, EC 6.2.1.26). Catalysed by o-succinylbenzoate---CoA ligase: Asd1617_03315.
Step 6: 2-Succinylbenzoyl-CoA <=> 1,4-Dihydroxy-2-naphthoyl-CoA. 2-Succinylbenzoyl-CoA <=> 1,4-Dihydroxy-2-naphthoyl-CoA + H2O (R07263, EC 4.1.3.36). Catalysed by naphthoate synthase: Asd1617_03317.
Step 7: 1,4-Dihydroxy-2-naphthoyl-CoA <=> 1,4-Dihydroxy-2-naphthoate. 1,4-Dihydroxy-2-naphthoyl-CoA + H2O <=> 1,4-Dihydroxy-2-naphthoate + CoA (R07262, EC 3.1.2.28). Catalysed by 1,4-dihydroxy-2-naphthoyl-CoA hydrolase: Asd1617_02247.
Step 8: 1,4-Dihydroxy-2-naphthoate + all-trans-Polyprenyl diphosphate <=> Demethylmenaquinol. all-trans-Polyprenyl diphosphate + 1,4-Dihydroxy-2-naphthoate <=> Demethylmenaquinol + Diphosphate + CO2 (R10757, EC 2.5.1.74). Catalysed by 1,4-dihydroxy-2-naphthoate polyprenyltransferase: Asd1617_05003.
Step 9: Demethylmenaquinol <=> Menaquinol. Reaction R09736. No gene is listed for this step.

## Ubiquinone biosynthesis, prokaryotes, chorismate (+ polyprenyl-PP) => ubiquinol (module M00117, partly present)
Step 1: Chorismate <=> 4-Hydroxybenzoate. 4-Hydroxybenzoate + Pyruvate <=> Chorismate (R01302, EC 4.1.3.40). Catalysed by chorismate lyase: Asd1617_05964.
Step 2: 4-Hydroxybenzoate + all-trans-Polyprenyl diphosphate <=> 4-Hydroxy-3-polyprenylbenzoate. all-trans-Polyprenyl diphosphate + 4-Hydroxybenzoate <=> 4-Hydroxy-3-polyprenylbenzoate + Diphosphate (R05000, EC 2.5.1.39). Catalysed by 4-hydroxybenzoate polyprenyltransferase: Asd1617_05963.
Step 3: 4-Hydroxy-3-polyprenylbenzoate <=> 2-Polyprenylphenol. 2-Polyprenylphenol + CO2 <=> 4-Hydroxy-3-polyprenylbenzoate (R04985, EC 4.1.1.98). Catalysed by 4-hydroxy-3-polyprenylbenzoate decarboxylase: Asd1617_05125; flavin prenyltransferase: Asd1617_03382, Asd1617_03944.
Step 4: 2-Polyprenylphenol <=> 2-Polyprenyl-6-hydroxyphenol. 2-Polyprenylphenol + NADPH + H+ + Oxygen <=> 2-Polyprenyl-6-hydroxyphenol + NADP+ + H2O (R08768, EC 1.14.13.240). Catalysed by 2-polyprenylphenol 6-hydroxylase: Asd1617_04240.
Step 5: 2-Polyprenyl-6-hydroxyphenol <=> 2-Polyprenyl-6-methoxyphenol. 2-Polyprenyl-6-hydroxyphenol + S-Adenosyl-L-methionine <=> 2-Polyprenyl-6-methoxyphenol + S-Adenosyl-L-homocysteine (R08769, EC 2.1.1.222). Catalysed by 2-polyprenyl-6-hydroxyphenyl methylase / 3-demethylubiquinone-9 3-methyltransferase: Asd1617_03271.
Step 6: 2-Polyprenyl-6-methoxyphenol <=> 2-Methoxy-6-all-trans-polyprenyl-1,4-benzoquinol. 2-Polyprenyl-6-methoxyphenol + Oxygen <=> 2-Methoxy-6-all-trans-polyprenyl-1,4-benzoquinol + H2O (R12658, EC 1.14.13.-). Catalysed by 2-octaprenyl-6-methoxyphenol hydroxylase: Asd1617_04239.
Step 7: 2-Methoxy-6-all-trans-polyprenyl-1,4-benzoquinol <=> 5-Methoxy-2-methyl-3-(all-trans-polyprenyl)benzene-1,4-diol. Reaction R09737. No gene is listed for this step.
Step 8: 5-Methoxy-2-methyl-3-(all-trans-polyprenyl)benzene-1,4-diol <=> 3-Demethylubiquinol. 5-Methoxy-2-methyl-3-(all-trans-polyprenyl)benzene-1,4-diol + Reduced acceptor + Oxygen <=> 3-Demethylubiquinol + Acceptor + H2O (R12067, EC 1.14.99.60). Catalysed by 3-demethoxyubiquinol 3-hydroxylase: Asd1617_00763.
Step 9: 3-Demethylubiquinol <=> Ubiquinol. S-Adenosyl-L-methionine + 3-Demethylubiquinol <=> S-Adenosyl-L-homocysteine + Ubiquinol (R12657, EC 2.1.1.64). Catalysed by 2-polyprenyl-6-hydroxyphenyl methylase / 3-demethylubiquinone-9 3-methyltransferase: Asd1617_03271.

## Cobalamin biosynthesis, cobyrinate a,c-diamide => cobalamin (module M00122, partly present)
Step 1: Cob(II)yrinate a,c diamide <=> Adenosyl cobyrinate a,c diamide. 2 ATP + 2 Cob(II)yrinate a,c diamide + [Reduced NADPH---hemoprotein reductase] <=> 2 Triphosphate + 2 Adenosyl cobyrinate a,c diamide + [Oxidized NADPH---hemoprotein reductase] (R12184, EC 2.5.1.17). Catalysed by cob(I)alamin adenosyltransferase: Asd1617_01757.
Step 2: Adenosyl cobyrinate a,c diamide <=> Adenosyl cobyrinate hexaamide. Reaction R05225. No gene is listed for this step.
Step 3: Adenosyl cobyrinate hexaamide <=> Adenosyl cobinamide. Reaction R07302. No gene is listed for this step.
Step 4: Adenosyl cobinamide <=> Adenosyl cobinamide phosphate. Adenosyl cobinamide + ATP <=> Adenosyl cobinamide phosphate + ADP (R05221, EC 2.7.1.156). Catalysed by adenosylcobinamide kinase / adenosylcobinamide-phosphate guanylyltransferase: Asd1617_03033. Alternatively: Adenosyl cobinamide + GTP <=> Adenosyl cobinamide phosphate + GDP (R06558, EC 2.7.1.156). Catalysed by adenosylcobinamide kinase / adenosylcobinamide-phosphate guanylyltransferase: Asd1617_03033.
Step 5: Adenosyl cobinamide phosphate <=> Adenosine-GDP-cobinamide. Adenosyl cobinamide phosphate + GTP <=> Adenosine-GDP-cobinamide + Diphosphate (R05222, EC 2.7.7.62). Catalysed by adenosylcobinamide kinase / adenosylcobinamide-phosphate guanylyltransferase: Asd1617_03033.
Step 6: New starting compound: Dimethylbenzimidazole <=> N1-(5-Phospho-alpha-D-ribosyl)-5,6-dimethylbenzimidazole. Nicotinate D-ribonucleotide + Dimethylbenzimidazole <=> Nicotinate + N1-(5-Phospho-alpha-D-ribosyl)-5,6-dimethylbenzimidazole + H+ (R04148, EC 2.4.2.21). Catalysed by nicotinate-nucleotide--dimethylbenzimidazole phosphoribosyltransferase: Asd1617_03035.
Step 7: N1-(5-Phospho-alpha-D-ribosyl)-5,6-dimethylbenzimidazole <=> alpha-Ribazole. N1-(5-Phospho-alpha-D-ribosyl)-5,6-dimethylbenzimidazole + H2O <=> alpha-Ribazole + Orthophosphate (R04594, EC 3.1.3.73). Catalysed by alpha-ribazole phosphatase: Asd1617_00727.
Step 8: Adenosine-GDP-cobinamide + alpha-Ribazole <=> Cobamide coenzyme. Cobamide coenzyme + GMP <=> Adenosine-GDP-cobinamide + alpha-Ribazole (R05223, EC 2.7.8.26). Catalysed by adenosylcobinamide-GDP ribazoletransferase: Asd1617_03034.

## Ubiquinone biosynthesis, O2-independent, prokaryotes, chorismate (+ polyprenyl-PP) => ubiquinol (module M00989, partly present)
Step 1: Chorismate <=> 4-Hydroxybenzoate. Reaction R01302 (Asd1617_05964), as in step 1 of module M00117.
Step 2: 4-Hydroxybenzoate + all-trans-Polyprenyl diphosphate <=> 4-Hydroxy-3-polyprenylbenzoate. Reaction R05000 (Asd1617_05963), as in step 2 of module M00117.
Step 3: 4-Hydroxy-3-polyprenylbenzoate <=> 2-Polyprenylphenol. Reaction R04985 (Asd1617_05125, Asd1617_03382, Asd1617_03944), as in step 3 of module M00117.
Step 4: 2-Polyprenylphenol <=> 2-Polyprenyl-6-hydroxyphenol. 2-Polyprenylphenol + Prephenate + Acceptor <=> 2-Polyprenyl-6-hydroxyphenol + Phenylpyruvate + CO2 + Reduced acceptor (R13439, EC 1.97.1.15). Catalysed by 2-(all-trans-polyprenyl)phenol 6-hydroxylase (prephenate) UbiU: Asd1617_04446; 2-(all-trans-polyprenyl)phenol 6-hydroxylase (prephenate) UbiV: Asd1617_04447.
Step 5: 2-Polyprenyl-6-hydroxyphenol <=> 2-Polyprenyl-6-methoxyphenol. Reaction R08769 (Asd1617_03271), as in step 5 of module M00117.
Step 6: 2-Polyprenyl-6-methoxyphenol <=> 2-Methoxy-6-all-trans-polyprenyl-1,4-benzoquinol. 2-Polyprenyl-6-methoxyphenol + Prephenate + Acceptor <=> 2-Methoxy-6-all-trans-polyprenyl-1,4-benzoquinol + Phenylpyruvate + CO2 + Reduced acceptor (R13440, EC 1.97.1.15). Catalysed by 2-(all-trans-polyprenyl)phenol 6-hydroxylase (prephenate) UbiU: Asd1617_04446; 2-(all-trans-polyprenyl)phenol 6-hydroxylase (prephenate) UbiV: Asd1617_04447.
Step 7: 2-Methoxy-6-all-trans-polyprenyl-1,4-benzoquinol <=> 5-Methoxy-2-methyl-3-(all-trans-polyprenyl)benzene-1,4-diol. Reaction R09737. No gene is listed for this step.
Step 8: 5-Methoxy-2-methyl-3-(all-trans-polyprenyl)benzene-1,4-diol <=> 3-Demethylubiquinol. 5-Methoxy-2-methyl-3-(all-trans-polyprenyl)benzene-1,4-diol + Prephenate + Acceptor <=> 3-Demethylubiquinol + Phenylpyruvate + CO2 + Reduced acceptor (R13441, EC 1.97.1.15). Catalysed by 2-(all-trans-polyprenyl)phenol 6-hydroxylase (prephenate) UbiU: Asd1617_04446; 2-(all-trans-polyprenyl)phenol 6-hydroxylase (prephenate) UbiV: Asd1617_04447.
Step 9: 3-Demethylubiquinol <=> Ubiquinol. Reaction R12657 (Asd1617_03271), as in step 9 of module M00117.

## Methylcitrate cycle (module M00982, partly present)
Step 1: Oxaloacetate + Propanoyl-CoA <=> 2-Methylcitrate. Reaction R00931. No gene is listed for this step.
Step 2: 2-Methylcitrate <=> 2-Methyl-trans-aconitate. Reaction R11263. No gene is listed for this step.
Step 3: 2-Methyl-trans-aconitate <=> (Z)-But-2-ene-1,2,3-tricarboxylate. Reaction R11264. No gene is listed for this step.
Step 4: (Z)-But-2-ene-1,2,3-tricarboxylate <=> (2S,3R)-3-Hydroxybutane-1,2,3-tricarboxylate. (2S,3R)-3-Hydroxybutane-1,2,3-tricarboxylate <=> (Z)-But-2-ene-1,2,3-tricarboxylate + H2O (R04425, EC 4.2.1.99). Catalysed by aconitate hydratase 2 / 2-methylisocitrate dehydratase: Asd1617_00030; aconitate hydratase A / 2-methylisocitrate dehydratase: Asd1617_01768.
Step 5: (2S,3R)-3-Hydroxybutane-1,2,3-tricarboxylate <=> Succinate. (2S,3R)-3-Hydroxybutane-1,2,3-tricarboxylate <=> Pyruvate + Succinate (R00409, EC 4.1.3.30). Catalysed by isocitrate/methylisocitrate lyase: Asd1617_05679.
Step 6: Succinate <=> Fumarate. Reaction R02164 (Asd1617_00836, Asd1617_00837, Asd1617_00834, Asd1617_00835, Asd1617_05771, Asd1617_05770, Asd1617_05769, Asd1617_05768), as in step 8 of module M00009.
Step 7: Fumarate <=> (S)-Malate. Reaction R01082 (Asd1617_02565, Asd1617_02453, Asd1617_05551, Asd1617_02452, Asd1617_04200), as in step 9 of module M00009.
Step 8: (S)-Malate <=> Oxaloacetate. Reaction R00342 (Asd1617_04530), as in step 10 of module M00009. Alternatively: Reaction R00361 (Asd1617_01091), as in step 10 of module M00009.

## Pyrimidine deoxyribonucleotide biosynthesis, UDP => dTTP (module M00938, partly present)
Step 1: UDP <=> dUDP. Reaction R02018 (Asd1617_03275, Asd1617_03855, Asd1617_03276, Asd1617_03856), as in step 7 of module M00053.
Step 2: dUDP <=> dUTP. Reaction R02331 (Asd1617_03655), as in step 8 of module M00053.
Step 3: dUTP <=> dUMP. dUTP + H2O <=> dUMP + Diphosphate (R02100, EC 3.6.1.23). Catalysed by dUTP diphosphatase: Asd1617_05322.
Step 4: dUMP <=> dTMP. Reaction R02101 or R06613. No gene is listed for this step.
Step 5: dTMP <=> dTDP. ATP + dTMP <=> ADP + dTDP (R02094, EC 2.7.4.9). Catalysed by dTMP kinase: Asd1617_02756.
Step 6: dTDP <=> dTTP. ATP + dTDP <=> ADP + dTTP (R02093, EC 2.7.4.6). Catalysed by nucleoside-diphosphate kinase: Asd1617_03655.

## GABA (gamma-Aminobutyrate) shunt (module M00027, partly present)
Step 1: L-Glutamate <=> 4-Aminobutanoate. L-Glutamate <=> 4-Aminobutanoate + CO2 (R00261, EC 4.1.1.15). Catalysed by glutamate decarboxylase: Asd1617_02167, Asd1617_04660.
Step 2: 4-Aminobutanoate <=> Succinate semialdehyde. 4-Aminobutanoate + 2-Oxoglutarate <=> Succinate semialdehyde + L-Glutamate (R01648, EC 2.6.1.19). Catalysed by 4-aminobutyrate aminotransferase: Asd1617_02615; 4-aminobutyrate aminotransferase / (S)-3-amino-2-methylpropionate transaminase / 5-aminovalerate transaminase: Asd1617_03832.
Step 3: Succinate semialdehyde <=> Succinate. Succinate semialdehyde + NAD+ + H2O <=> Succinate + NADH + H+ (R00713, EC 1.2.1.16, 1.2.1.24). Catalysed by succinate-semialdehyde dehydrogenase: Asd1617_02185. Alternatively: Succinate semialdehyde + NADP+ + H2O <=> Succinate + NADPH + H+ (R00714, EC 1.2.1.16). Catalysed by succinate-semialdehyde dehydrogenase: Asd1617_02185.

## Arginine succinyltransferase pathway, arginine => glutamate (module M00879, partly present)
Step 1: L-Arginine <=> N2-Succinyl-L-arginine. Succinyl-CoA + L-Arginine <=> CoA + N2-Succinyl-L-arginine (R00832, EC 2.3.1.109). Catalysed by arginine N-succinyltransferase: Asd1617_02045.
Step 2: N2-Succinyl-L-arginine <=> N2-Succinyl-L-ornithine. N2-Succinyl-L-arginine + 2 H2O <=> N2-Succinyl-L-ornithine + CO2 + 2 Ammonia (R04189, EC 3.5.3.23). Catalysed by succinylarginine dihydrolase: Asd1617_02048.
Step 3: N2-Succinyl-L-ornithine <=> N-Succinyl-L-glutamate 5-semialdehyde. Reaction R04217. No gene is listed for this step.
Step 4: N-Succinyl-L-glutamate 5-semialdehyde <=> N-Succinyl-L-glutamate. N-Succinyl-L-glutamate 5-semialdehyde + NAD+ + H2O <=> N-Succinyl-L-glutamate + NADH + H+ (R05049, EC 1.2.1.71). Catalysed by succinylglutamic semialdehyde dehydrogenase: Asd1617_02046.
Step 5: N-Succinyl-L-glutamate <=> L-Glutamate. N-Succinyl-L-glutamate + H2O <=> L-Glutamate + Succinate (R00411, EC 3.5.1.96). Catalysed by succinylglutamate desuccinylase: Asd1617_02049.

## Lysine degradation, bacteria, L-lysine => succinate (module M00956, partly present)
Step 1: L-Lysine <=> Cadaverine. L-Lysine <=> Cadaverine + CO2 (R00462, EC 4.1.1.18). Catalysed by lysine decarboxylase: Asd1617_00249, Asd1617_05863.
Step 2: Cadaverine <=> 5-Aminopentanal. Cadaverine + 2-Oxoglutarate <=> 5-Aminopentanal + L-Glutamate (R12214, EC 2.6.1.82). Catalysed by putrescine aminotransferase: Asd1617_04344.
Step 3: 5-Aminopentanal <=> 5-Aminopentanoate. 5-Aminopentanal + NAD+ + H2O <=> 5-Aminopentanoate + NADH + H+ (R12215, EC 1.2.1.19). Catalysed by aminobutyraldehyde dehydrogenase: Asd1617_02308.
Step 4: 5-Aminopentanoate <=> 5-Oxopentanoate. 5-Aminopentanoate + 2-Oxoglutarate <=> 5-Oxopentanoate + L-Glutamate (R02274, EC 2.6.1.48). Catalysed by 4-aminobutyrate aminotransferase / (S)-3-amino-2-methylpropionate transaminase / 5-aminovalerate transaminase: Asd1617_03832.
Step 5: 5-Oxopentanoate <=> Glutarate. Reaction R02401. No gene is listed for this step.
Step 6: Glutarate + 2-Oxoglutarate <=> (S)-2-Hydroxyglutarate + Succinate. Reaction R12216. No gene is listed for this step.
Step 7: (S)-2-Hydroxyglutarate <=> 2-Oxoglutarate. Reaction R12217. No gene is listed for this step.

## Adenine ribonucleotide degradation, AMP => Urate (module M00958, partly present)
Step 1: AMP <=> IMP. Reaction R00181. No gene is listed for this step.
Step 2: IMP <=> Inosine. IMP + H2O <=> Inosine + Orthophosphate (R01126, EC 3.1.3.5, 3.1.3.-). Catalysed by 5'-nucleotidase: Asd1617_00766; 5'/3'-nucleotidase: Asd1617_03949; 5'-nucleotidase / UDP-sugar diphosphatase: Asd1617_00567, Asd1617_06236; GMP/IMP 5'-nucleotidase: Asd1617_04860.
Step 3: From the substrate of step 1: AMP <=> Adenosine. AMP + H2O <=> Adenosine + Orthophosphate (R00183, EC 3.1.3.5). Catalysed by 5'-nucleotidase: Asd1617_00766; 5'/3'-nucleotidase: Asd1617_03949; 5'-nucleotidase / UDP-sugar diphosphatase: Asd1617_00567, Asd1617_06236.
Step 4: Adenosine <=> Inosine. Adenosine + H2O <=> Inosine + Ammonia (R01560, EC 3.5.4.4). Catalysed by purine-nucleoside/S-methyl-5'-thioadenosine phosphorylase / adenosine deaminase: Asd1617_03810.
Step 5: Inosine <=> Hypoxanthine. Inosine + Orthophosphate <=> Hypoxanthine + alpha-D-Ribose 1-phosphate (R01863, EC 2.4.2.1). Catalysed by purine-nucleoside phosphorylase: Asd1617_06119; purine-nucleoside/S-methyl-5'-thioadenosine phosphorylase / adenosine deaminase: Asd1617_03810; purine/pyrimidine-nucleoside phosphorylase: Asd1617_00449.
Step 6: Hypoxanthine <=> Xanthine. Reaction R01768 or R01769. No gene is listed for this step.
Step 7: Xanthine <=> Urate. Reaction R02103 or R02107. No gene is listed for this step.

## C1-unit interconversion, prokaryotes (module M00140, partly present)
Step 1: Tetrahydrofolate <=> 5,10-Methylenetetrahydrofolate. 5,10-Methylenetetrahydrofolate + Glycine + H2O <=> Tetrahydrofolate + L-Serine (R00945, EC 2.1.2.1). Catalysed by glycine hydroxymethyltransferase: Asd1617_03694.
Step 2: 5,10-Methylenetetrahydrofolate <=> 5,10-Methenyltetrahydrofolate. 5,10-Methylenetetrahydrofolate + NADP+ <=> 5,10-Methenyltetrahydrofolate + NADPH (R01220, EC 1.5.1.5). Catalysed by methylenetetrahydrofolate dehydrogenase (NADP+) / methenyltetrahydrofolate cyclohydrolase: Asd1617_00344.
Step 3: 5,10-Methenyltetrahydrofolate <=> 10-Formyltetrahydrofolate. 5,10-Methenyltetrahydrofolate + H2O <=> 10-Formyltetrahydrofolate + H+ (R01655, EC 3.5.4.9). Catalysed by methylenetetrahydrofolate dehydrogenase (NADP+) / methenyltetrahydrofolate cyclohydrolase: Asd1617_00344.
Step 4: 10-Formyltetrahydrofolate <=> Tetrahydrofolate. Reaction R00943. No gene is listed for this step.

## Isoleucine biosynthesis, pyruvate => 2-oxobutanoate (module M00535, partly present)
Step 1: Pyruvate <=> (R)-2-Methylmalate. Reaction R07399. No gene is listed for this step.
Step 2: (R)-2-Methylmalate <=> 2-Methylmaleate. (R)-2-Methylmalate <=> 2-Methylmaleate + H2O (R03896, EC 4.2.1.35). Catalysed by 3-isopropylmalate/(R)-2-methylmalate dehydratase large subunit: Asd1617_00120; 3-isopropylmalate/(R)-2-methylmalate dehydratase small subunit: Asd1617_00119.
Step 3: 2-Methylmaleate <=> D-erythro-3-Methylmalate. 2-Methylmaleate + H2O <=> D-erythro-3-Methylmalate (R03898, EC 4.2.1.35). Catalysed by 3-isopropylmalate/(R)-2-methylmalate dehydratase large subunit: Asd1617_00120; 3-isopropylmalate/(R)-2-methylmalate dehydratase small subunit: Asd1617_00119.
Step 4: D-erythro-3-Methylmalate <=> 2-Oxobutanoate. 2-Oxobutanoate + CO2 + NADH + H+ <=> D-erythro-3-Methylmalate + NAD+ (R00994, EC 1.1.1.85). Catalysed by 3-isopropylmalate dehydrogenase: Asd1617_00121.

## Cysteine biosynthesis, methionine => cysteine (module M00609, partly present)
Step 1: L-Methionine <=> S-Adenosyl-L-methionine. Orthophosphate + Diphosphate + S-Adenosyl-L-methionine <=> ATP + L-Methionine + H2O (R00177, EC 2.5.1.6). Catalysed by S-adenosylmethionine synthetase: Asd1617_04176.
Step 2: S-Adenosyl-L-methionine <=> S-Adenosyl-L-homocysteine. Reaction R10404. No gene is listed for this step.
Step 3: S-Adenosyl-L-homocysteine <=> S-Ribosyl-L-homocysteine. S-Adenosyl-L-homocysteine + H2O <=> S-Ribosyl-L-homocysteine + Adenine (R00194, EC 3.2.2.9). Catalysed by adenosylhomocysteine nucleosidase: Asd1617_00211.
Step 4: S-Ribosyl-L-homocysteine <=> L-Homocysteine. S-Ribosyl-L-homocysteine <=> (S)-4,5-Dihydroxypentane-2,3-dione + L-Homocysteine (R01291, EC 4.4.1.21). Catalysed by S-ribosylhomocysteine lyase: Asd1617_03878.
Step 5: L-Homocysteine <=> L-Cystathionine. Reaction R10305. No gene is listed for this step.
Step 6: L-Cystathionine <=> L-Cysteine. Reaction R01001. No gene is listed for this step.

## Guanine ribonucleotide degradation, GMP => Urate (module M00959, partly present)
Step 1: GMP <=> Guanosine. GMP + H2O <=> Guanosine + Orthophosphate (R01227, EC 3.1.3.5, 3.1.3.-). Catalysed by 5'-nucleotidase: Asd1617_00766; 5'/3'-nucleotidase: Asd1617_03949; 5'-nucleotidase / UDP-sugar diphosphatase: Asd1617_00567, Asd1617_06236; GMP/IMP 5'-nucleotidase: Asd1617_04860.
Step 2: Guanosine <=> Guanine. Guanosine + Orthophosphate <=> Guanine + alpha-D-Ribose 1-phosphate (R02147, EC 2.4.2.1). Catalysed by purine-nucleoside phosphorylase: Asd1617_06119; purine-nucleoside/S-methyl-5'-thioadenosine phosphorylase / adenosine deaminase: Asd1617_03810; purine/pyrimidine-nucleoside phosphorylase: Asd1617_00449.
Step 3: Guanine <=> Xanthine. Reaction R01676. No gene is listed for this step.
Step 4: Xanthine <=> Urate. Reaction R02103 or R02107. No gene is listed for this step.

## GDP-DDmanHep biosynthesis, sedoheptulose-7P => GDP-DDmanHep (module M01028, partly present)
Step 1: Sedoheptulose 7-phosphate <=> D-glycero-alpha-D-manno-Heptose 7-phosphate (R09769, EC 5.3.1.28). Catalysed by D-sedoheptulose 7-phosphate isomerase: Asd1617_00299.
Step 2: D-glycero-alpha-D-manno-Heptose 7-phosphate <=> D-glycero-alpha-D-manno-Heptose 1,7-bisphosphate. Reaction R09770. No gene is listed for this step.
Step 3: D-glycero-alpha-D-manno-Heptose 1,7-bisphosphate <=> D-glycero-alpha-D-manno-Heptose 1-phosphate. D-glycero-alpha-D-manno-Heptose 1,7-bisphosphate + H2O <=> D-glycero-alpha-D-manno-Heptose 1-phosphate + Orthophosphate (R09771, EC 3.1.3.83). Catalysed by D-glycero-D-manno-heptose 1,7-bisphosphate phosphatase: Asd1617_00264.
Step 4: D-glycero-alpha-D-manno-Heptose 1-phosphate <=> GDP-D-glycero-alpha-D-manno-heptose. Reaction R09772. No gene is listed for this step.

## Further reactions
* 3-Hydroxypropionyl-CoA <=> Propenoyl-CoA. 3-Hydroxypropionyl-CoA <=> Propenoyl-CoA + H2O (R03045, EC 4.2.1.17). Catalysed by 3-hydroxyacyl-CoA dehydrogenase / enoyl-CoA hydratase / 3-hydroxybutyryl-CoA epimerase: Asd1617_03417; 3-hydroxyacyl-CoA dehydrogenase / enoyl-CoA hydratase / 3-hydroxybutyryl-CoA epimerase / enoyl-CoA isomerase: Asd1617_05122.
* Propenoyl-CoA <=> Propanoyl-CoA. Propanoyl-CoA + NADP+ <=> Propenoyl-CoA + NADPH + H+ (R00919, EC 1.3.1.-). Catalysed by acrylyl-CoA reductase (NADPH): Asd1617_04548.
* (R)-Methylmalonyl-CoA <=> Succinyl-CoA (R00833, EC 5.4.99.2). Catalysed by methylmalonyl-CoA mutase: Asd1617_04221.
* Acetaldehyde <=> Acetyl-CoA. Acetaldehyde + CoA + NAD+ <=> Acetyl-CoA + NADH + H+ (R00228, EC 1.2.1.10). Catalysed by acetaldehyde dehydrogenase / alcohol dehydrogenase: Asd1617_01702.
* 3-Oxo-OPC8-CoA <=> OPC6-CoA. OPC6-CoA + Acetyl-CoA <=> CoA + 3-Oxo-OPC8-CoA (R07891, EC 2.3.1.16). Catalysed by acetyl-CoA acyltransferase: Asd1617_03418, Asd1617_05123.
* 3-Oxo-OPC6-CoA <=> OPC4-CoA. OPC4-CoA + Acetyl-CoA <=> CoA + 3-Oxo-OPC6-CoA (R07895, EC 2.3.1.16). Catalysed by acetyl-CoA acyltransferase: Asd1617_03418, Asd1617_05123.
* 3-Oxo-OPC4-CoA <=> (+)-7-Isojasmonic acid CoA. (+)-7-Isojasmonic acid CoA + Acetyl-CoA <=> CoA + 3-Oxo-OPC4-CoA (R07899, EC 2.3.1.16). Catalysed by acetyl-CoA acyltransferase: Asd1617_03418, Asd1617_05123.
* D-Erythrose 4-phosphate + Glycerone phosphate <=> Sedoheptulose 1,7-bisphosphate. Sedoheptulose 1,7-bisphosphate <=> Glycerone phosphate + D-Erythrose 4-phosphate (R01829, EC 4.1.2.13). Catalysed by fructose-bisphosphate aldolase, class II: Asd1617_04209, Asd1617_04210, Asd1617_05394; fructose-bisphosphate aldolase, class I: Asd1617_03070.
* 5'-Methylthioadenosine <=> 5-Methylthio-D-ribose. 5'-Methylthioadenosine + H2O <=> Adenine + 5-Methylthio-D-ribose (R01401, EC 3.2.2.9). Catalysed by adenosylhomocysteine nucleosidase: Asd1617_00211.
